Aminobenzoate degradation in Gardnerella vaginalis
Subsystem of 2702.434 (emmamglass/bacterialvaginosis_interactions), a genome-scale metabolic model of Gardnerella vaginalis. It holds 4 reactions and 4 genes.
The model file names no subsystems; reactions are grouped by the subsystem or pathway that their identifiers have in BiGG, VMH, KEGG or MetaCyc, so a group may be only a fragment of its pathway.
Identifiers like lagg:B0E33_10030 are KEGG genes, often of other species, which seem to stand in for this genome's matching genes.

reaction | equation | compartment | EC | gene rule | PMID
rxn03869_c: Acylamide aminohydrolase | Benzamide + H2O → Benzoate + NH3 | cytosol | 3.5.1.4 | lagg:B0E33_10030 or vei:Veis_0353 | -
rxn31962_c: nitrosobenzene:NADP+ oxidoreductase | Nitrobenzol + NADPH + H+ ⇌ Nitrosobenzene + H2O + NADP | cytosol | 1.7.1.- | ag:AAK26512 | -
rxn32220_c: hydroxylaminobenzene:NADP+ oxidoreductase | NADPH + H+ + Nitrosobenzene ⇌ N-Hydroxyarylamine + NADP | cytosol | 1.7.1.- | ag:AAK26512 | -
rxn03969_c: vanillin:NAD oxidoreductase | Vanillin + H2O + NAD ⇌ Vanillate + NADH + 2 H+ | cytosol | 1.2.1.67 | phr:C6569_00880 | -